Metabolic pathways - Alkalicoccobacillus gibsonii (part 5 of 7)
KEGG pathway bgi01100
Organism: Alkalicoccobacillus gibsonii (Prokaryotes > Bacteria > Bacilli > Alkalicoccobacillus)
The steps and any description are KEGG's general ones. This genome's genes are matched to them by orthology.

Further reactions
  Decaprenol phosphate + UDP-N-acetyl-D-glucosamine <=> GlcNAc-pyrophosphoryldecaprenol. UDP-N-acetyl-D-glucosamine + Decaprenol phosphate <=> UMP + GlcNAc-pyrophosphoryldecaprenol (R12075, EC 2.7.8.35). Catalysed by UDP-GlcNAc:undecaprenyl-phosphate/decaprenyl-phosphate GlcNAc-1-phosphate transferase: BGM20_11900.
  S-Adenosyl-L-methionine <=> S-Adenosyl-L-homocysteine. S-Adenosyl-L-methionine + DNA cytosine <=> S-Adenosyl-L-homocysteine + 5-Methylcytosine in DNA (R04858, EC 2.1.1.37). Catalysed by DNA (cytosine-5)-methyltransferase 1: BGM20_18170, BGM20_18175.
  1D-myo-Inositol 3-phosphate <=> myo-Inositol. 1D-myo-Inositol 3-phosphate + H2O <=> myo-Inositol + Orthophosphate (R01187, EC 3.1.3.25). Catalysed by myo-inositol-1(or 4)-monophosphatase: BGM20_01705.
  1-Acyl-sn-glycerol 3-phosphate <=> Phosphatidate. Phosphatidate + CoA <=> 1-Acyl-sn-glycerol 3-phosphate + Acyl-CoA (R02241, EC 2.3.1.51). Catalysed by 1-acyl-sn-glycerol-3-phosphate acyltransferase: BGM20_20050.
  [Lipoyl-carrier protein E2]-N6-octanoyl-L-lysine <=> Enzyme N6-(dihydrolipoyl)lysine. [Lipoyl-carrier protein E2]-N6-octanoyl-L-lysine + [Fe-S] cluster scaffold protein carrying a [4Fe-4S]2+ cluster + 2 S-Adenosyl-L-methionine + 2 Reduced [2Fe-2S] ferredoxin + 8 H+ <=> Enzyme N6-(dihydrolipoyl)lysine + [Fe-S] cluster scaffold protein + 2 Hydrogen sulfide + 4 Fe2+ + 2 L-Methionine + 2 5'-Deoxyadenosine + 2 Oxidized [2Fe-2S] ferredoxin (R12423, EC 2.8.1.8). Catalysed by lipoyl synthase: BGM20_10265.
  2,5-Dioxopentanoate <=> 2-Oxoglutarate. 2,5-Dioxopentanoate + NADP+ + H2O <=> 2-Oxoglutarate + NADPH + H+ (R00264, EC 1.2.1.3). Catalysed by aldehyde dehydrogenase (NAD+): BGM20_04240, BGM20_13245, BGM20_13695, BGM20_14200.
  Digalacturonate <=> D-Galacturonate. Digalacturonate + H2O <=> 2 D-Galacturonate (R07413, EC 3.2.1.67). Catalysed by galacturan 1,4-alpha-galacturonidase: BGM20_18730.
  L-Ornithine <=> D-Ornithine (R00672, EC 5.1.1.10). Catalysed by amino-acid racemase: BGM20_11335.
  L-Arogenate <=> L-Phenylalanine. L-Arogenate <=> L-Phenylalanine + H2O + CO2 (R00691, EC 4.2.1.51). Catalysed by prephenate dehydratase: BGM20_07870.
  L-Glutamate 5-semialdehyde <=> L-Glutamate. L-Glutamate 5-semialdehyde + NADP+ + H2O <=> L-Glutamate + NADPH + H+ (R13148, EC 1.2.1.88). Catalysed by 1-pyrroline-5-carboxylate dehydrogenase: BGM20_13150, BGM20_16660.
  Nitrate <=> Nitrite. Nitrate + Hydroquinone <=> Nitrite + Quinone + H2O (R09497, EC 1.7.5.1). Catalysed by nitrate reductase / nitrite oxidoreductase, alpha subunit: BGM20_12870; nitrate reductase / nitrite oxidoreductase, beta subunit: BGM20_12865; nitrate reductase gamma subunit: BGM20_12855.
  UDP-N-acetyl-alpha-D-glucosamine <=> UDP-N-acetyl-D-mannosamine (R00420, EC 5.1.3.14). Catalysed by UDP-N-acetylglucosamine 2-epimerase (non-hydrolysing): BGM20_11970.
  Hexadecanoic acid <=> Palmitoyl-CoA. ATP + Hexadecanoic acid + CoA <=> AMP + Palmitoyl-CoA + Diphosphate (R01280, EC 6.2.1.3). Catalysed by long-chain-fatty-acid---CoA ligase: BGM20_08220, BGM20_20410.
  D-Ribose 5-phosphate <=> 5-Phospho-alpha-D-ribose 1-diphosphate. ATP + D-Ribose 5-phosphate <=> AMP + 5-Phospho-alpha-D-ribose 1-diphosphate (R01049, EC 2.7.6.1). Catalysed by ribose-phosphate pyrophosphokinase: BGM20_15110.
  D-Ribose 5-phosphate + D-Glyceraldehyde 3-phosphate + L-Glutamine <=> Pyridoxal phosphate. D-Ribose 5-phosphate + D-Glyceraldehyde 3-phosphate + L-Glutamine <=> Pyridoxal phosphate + L-Glutamate + 3 H2O + Orthophosphate (R10089, EC 4.3.3.6). Catalysed by pyridoxal 5'-phosphate synthase pdxS subunit: BGM20_14870; pyridoxal 5'-phosphate synthase pdxT subunit: BGM20_14875.
  2-Oxoadipate <=> Glutaryl-CoA. 2-Oxoadipate + CoA + NAD+ <=> Glutaryl-CoA + CO2 + NADH + H+ (R01933, EC 1.2.1.-). Catalysed by dihydrolipoyl dehydrogenase: BGM20_01675, BGM20_05775, BGM20_19225; 2-oxoglutarate dehydrogenase E2 component (dihydrolipoamide succinyltransferase): BGM20_04265.
  Malonyl-[acyl-carrier protein] + Hexadecanoyl-[acp] <=> 3-Oxostearoyl-[acp]. Hexadecanoyl-[acp] + Malonyl-[acyl-carrier protein] <=> 3-Oxostearoyl-[acp] + Acyl-carrier protein + CO2 (R07762, EC 2.3.1.179). Catalysed by 3-oxoacyl-[acyl-carrier-protein] synthase II: BGM20_20965.
  3-Oxostearoyl-[acp] <=> (3R)-3-Hydroxyoctadecanoyl-[acyl-carrier protein]. 3-Oxostearoyl-[acp] + NADPH + H+ <=> (3R)-3-Hydroxyoctadecanoyl-[acyl-carrier protein] + NADP+ (R07763, EC 1.1.1.100). Catalysed by 3-oxoacyl-[acyl-carrier protein] reductase: BGM20_00255, BGM20_02345, fabG, BGM20_07270, BGM20_10570, BGM20_10930.
  (3R)-3-Hydroxyoctadecanoyl-[acyl-carrier protein] <=> (2E)-Octadecenoyl-[acp]. (3R)-3-Hydroxyoctadecanoyl-[acyl-carrier protein] <=> (2E)-Octadecenoyl-[acp] + H2O (R07764, EC 2.3.1.-, 4.2.1.-). Catalysed by 3-hydroxyacyl-[acyl-carrier-protein] dehydratase: BGM20_12385, BGM20_17100.
  (2E)-Octadecenoyl-[acp] <=> Octadecanoyl-[acyl-carrier protein]. (2E)-Octadecenoyl-[acp] + NADH + H+ <=> Octadecanoyl-[acyl-carrier protein] + NAD+ (R07765, EC 1.3.1.9). Catalysed by enoyl-[acyl-carrier protein] reductase I: BGM20_00085.
  Octanoic acid <=> [Lipoyl-carrier protein E2]-N6-octanoyl-L-lysine. ATP + Octanoic acid + Lipoyl-carrier protein E2 <=> [Lipoyl-carrier protein E2]-N6-octanoyl-L-lysine + AMP + Diphosphate (R12429, EC 6.3.1.20). Catalysed by lipoate---protein ligase: BGM20_20400.
  Retinol <=> Retinal. Retinol + NAD+ <=> Retinal + NADH + H+ (R02124, EC 1.1.1.1). Catalysed by S-(hydroxymethyl)glutathione dehydrogenase / alcohol dehydrogenase: BGM20_07375.
  CoA <=> Acyl-carrier protein. CoA + Apo-[acyl-carrier protein] <=> Adenosine 3',5'-bisphosphate + Acyl-carrier protein (R01625, EC 2.7.8.7, 2.7.8.-). Catalysed by holo-[acyl-carrier protein] synthase: BGM20_17410; 4'-phosphopantetheinyl transferase: BGM20_16850.
  Butanoyl-CoA <=> Acetoacetyl-CoA. Butanoyl-CoA + Acetoacetate <=> Butanoic acid + Acetoacetyl-CoA (R01365, EC 2.8.3.9). Catalysed by acetate CoA/acetoacetate CoA-transferase alpha subunit: BGM20_04475; acetate CoA/acetoacetate CoA-transferase beta subunit: BGM20_04470.
  Acetoacetyl-CoA <=> Acetoacetate. Succinyl-CoA + Acetoacetate <=> Succinate + Acetoacetyl-CoA (R00410, EC 2.8.3.5). Catalysed by 3-oxoacid CoA-transferase subunit A: BGM20_13770; 3-oxoacid CoA-transferase subunit B: BGM20_13765.
  Acetoacetyl-CoA <=> Acetoacetate. Acetoacetyl-CoA + Acetate <=> Acetoacetate + Acetyl-CoA (R01359, EC 2.8.3.8). Catalysed by acetate CoA/acetoacetate CoA-transferase alpha subunit: BGM20_04475; acetate CoA/acetoacetate CoA-transferase beta subunit: BGM20_04470.
  Acetoacetyl-CoA <=> (S)-3-Hydroxybutanoyl-CoA. (S)-3-Hydroxybutanoyl-CoA + NADP+ <=> Acetoacetyl-CoA + NADPH + H+ (R01976, EC 1.1.1.157). Catalysed by 3-hydroxybutyryl-CoA dehydrogenase: BGM20_05825.
  3-Oxopropanoate <=> beta-Alanine. beta-Alanine + 2-Oxoglutarate <=> 3-Oxopropanoate + L-Glutamate (R00908, EC 2.6.1.19). Catalysed by 4-aminobutyrate aminotransferase / (S)-3-amino-2-methylpropionate transaminase / 5-aminovalerate transaminase: BGM20_17025.
  Propanoyl-CoA <=> Propanoyl phosphate. Propanoyl-CoA + Orthophosphate <=> Propanoyl phosphate + CoA (R00921, EC 2.3.1.8). Catalysed by phosphate acetyltransferase: BGM20_13090.
  Propanoyl-CoA <=> 2-Methylacetoacetyl-CoA. Propanoyl-CoA + Acetyl-CoA <=> CoA + 2-Methylacetoacetyl-CoA (R00927, EC 2.3.1.16). Catalysed by acetyl-CoA acyltransferase: BGM20_10525.
  Propanoyl-CoA <=> Enzyme N6-(S-propyldihydrolipoyl)lysine. Propanoyl-CoA + Enzyme N6-(dihydrolipoyl)lysine <=> CoA + Enzyme N6-(S-propyldihydrolipoyl)lysine (R10998, EC 2.3.1.168). Catalysed by 2-oxoisovalerate dehydrogenase E2 component (dihydrolipoyl transacylase): BGM20_05760.
  Fumarate <=> L-Aspartate. L-Aspartate <=> Fumarate + Ammonia (R00490, EC 4.3.1.1). Catalysed by aspartate ammonia-lyase: BGM20_05515.
  L-Glutamate <=> L-Glutamine. L-Glutamine + H2O <=> L-Glutamate + Ammonia (R00256, EC 3.5.1.2, 6.3.5.5). Catalysed by glutaminase: BGM20_01785, BGM20_16255; carbamoyl-phosphate synthase large subunit: BGM20_02150, BGM20_20915; carbamoyl-phosphate synthase small subunit: BGM20_02145, BGM20_20910; phosphoribosylformylglycinamidine synthase subunit PurQ / glutaminase: BGM20_18395.
  2-Oxoglutaramate <=> 2-Oxoglutarate. 2-Oxoglutaramate + H2O <=> 2-Oxoglutarate + Ammonia (R00269, EC 3.5.1.3). Catalysed by omega-amidase: BGM20_01125.
  L-Glutamate <=> D-Glutamate (R00260, EC 5.1.1.3). Catalysed by glutamate racemase: BGM20_07250, BGM20_08135.
  2-Oxoglutarate <=> L-Glutamate. 2 L-Glutamate + NADP+ <=> L-Glutamine + 2-Oxoglutarate + NADPH + H+ (R00114, EC 1.4.1.13). Catalysed by glutamate synthase (NADPH) large chain: BGM20_03790; glutamate synthase (NADPH) small chain: BGM20_03785.
  L-Glutamate <=> (S)-1-Pyrroline-5-carboxylate. (S)-1-Pyrroline-5-carboxylate + NAD+ + 2 H2O <=> L-Glutamate + NADH + H+ (R00707, EC 1.2.1.88). Catalysed by 1-pyrroline-5-carboxylate dehydrogenase: BGM20_13150, BGM20_16660.
  2-Oxoglutarate <=> L-Glutamate. L-Glutamate + NAD+ + H2O <=> 2-Oxoglutarate + Ammonia + NADH + H+ (R00243, EC 1.4.1.2). Catalysed by glutamate dehydrogenase: BGM20_05210, BGM20_13155.
  Glyoxylate <=> Glycolate. Glycolate + NADP+ <=> Glyoxylate + NADPH + H+ (R00465, EC 1.1.1.79). Catalysed by glyoxylate/hydroxypyruvate/2-ketogluconate reductase: BGM20_11465.
  (4R)-4-Hydroxy-2-oxoglutarate <=> L-erythro-4-Hydroxyglutamate. L-erythro-4-Hydroxyglutamate + 2-Oxoglutarate <=> (4R)-4-Hydroxy-2-oxoglutarate + L-Glutamate (R05052, EC 2.6.1.1). Catalysed by aspartate aminotransferase: BGM20_04900; aspartate aminotransferase: BGM20_20065.
  L-erythro-4-Hydroxyglutamate <=> L-1-Pyrroline-3-hydroxy-5-carboxylate. L-1-Pyrroline-3-hydroxy-5-carboxylate + NAD+ + 2 H2O <=> L-erythro-4-Hydroxyglutamate + NADH + H+ (R04444, EC 1.2.1.88). Catalysed by 1-pyrroline-5-carboxylate dehydrogenase: BGM20_13150, BGM20_16660.
  L-erythro-4-Hydroxyglutamate <=> L-1-Pyrroline-3-hydroxy-5-carboxylate. L-1-Pyrroline-3-hydroxy-5-carboxylate + NADP+ + 2 H2O <=> L-erythro-4-Hydroxyglutamate + NADPH + H+ (R04445, EC 1.2.1.88). Catalysed by 1-pyrroline-5-carboxylate dehydrogenase: BGM20_13150, BGM20_16660.
  L-erythro-4-Hydroxyglutamate <=> L-4-Hydroxyglutamate semialdehyde. L-erythro-4-Hydroxyglutamate + NADH + H+ <=> L-4-Hydroxyglutamate semialdehyde + NAD+ + H2O (R05051, EC 1.2.1.88). Catalysed by 1-pyrroline-5-carboxylate dehydrogenase: BGM20_13150, BGM20_16660.
  (4R)-4-Hydroxy-2-oxoglutarate <=> L-erythro-4-Hydroxyglutamate. D-Aspartate + (4R)-4-Hydroxy-2-oxoglutarate <=> Oxaloacetate + L-erythro-4-Hydroxyglutamate (R05053, EC 2.6.1.21). Catalysed by D-alanine transaminase: BGM20_20110.
  Glyoxylate <=> Glycolate. Glycolate + Acceptor <=> Glyoxylate + Reduced acceptor (R00476, EC 1.1.99.14). Catalysed by glycolate dehydrogenase iron-sulfur subunit: BGM20_08290.
  Pyridoxine <=> Pyridoxine phosphate. ATP + Pyridoxine <=> ADP + Pyridoxine phosphate (R01909, EC 2.7.1.35). Catalysed by pyridoxine kinase: BGM20_13260.
  Glycine <=> L-2-Amino-3-oxobutanoic acid. Acetyl-CoA + Glycine <=> CoA + L-2-Amino-3-oxobutanoic acid (R00371, EC 2.3.1.29). Catalysed by glycine C-acetyltransferase: BGM20_02890.
  L-Threonine <=> L-2-Amino-3-oxobutanoic acid. L-Threonine + NAD+ <=> L-2-Amino-3-oxobutanoic acid + NADH + H+ (R01465, EC 1.1.1.103). Catalysed by threonine 3-dehydrogenase: BGM20_02885.
  Acetate <=> Acetyl adenylate. ATP + Acetate <=> Diphosphate + Acetyl adenylate (R00316, EC 6.2.1.1). Catalysed by acetyl-CoA synthetase: BGM20_08740, BGM20_08805.
  Acetyl adenylate <=> Acetyl-CoA. Acetyl adenylate + CoA <=> AMP + Acetyl-CoA (R00236, EC 6.2.1.1). Catalysed by acetyl-CoA synthetase: BGM20_08740, BGM20_08805.
  Acetaldehyde <=> Acetate. Acetaldehyde + NAD+ + H2O <=> Acetate + NADH + H+ (R00710, EC 1.2.1.3). Catalysed by aldehyde dehydrogenase (NAD+): BGM20_04240, BGM20_13245, BGM20_13695, BGM20_14200.
  Pyruvate <=> Acetyl phosphate. Pyruvate + Orthophosphate + Oxygen <=> Acetyl phosphate + Hydrogen peroxide + CO2 (R00207, EC 1.2.3.3). Catalysed by pyruvate oxidase: BGM20_17260.
  Acetyl phosphate <=> Acetate. Acetyl phosphate + H2O <=> Acetate + Orthophosphate (R00317, EC 3.6.1.7). Catalysed by acylphosphatase: BGM20_19005.
  Pyruvate <=> Acetyl-CoA. Pyruvate + CoA + NAD+ <=> Acetyl-CoA + CO2 + NADH + H+ (R00209, EC 1.2.1.104). Catalysed by pyruvate dehydrogenase E1 component subunit alpha: BGM20_01660; pyruvate dehydrogenase E1 component subunit beta: BGM20_01665; dihydrolipoyl dehydrogenase: BGM20_01675, BGM20_05775, BGM20_19225; pyruvate dehydrogenase E2 component (dihydrolipoyllysine-residue acetyltransferase): BGM20_01670, BGM20_19220.
  Pyruvate <=> (S)-Lactate. (S)-Lactate + NAD+ <=> Pyruvate + NADH + H+ (R00703, EC 1.1.1.27). Catalysed by L-lactate dehydrogenase: BGM20_16580.
  Pyruvate <=> L-Cysteine. L-Cysteine + H2O <=> Hydrogen sulfide + Pyruvate + Ammonia (R00782, EC 4.4.1.1, 4.4.1.13). Catalysed by cysteine-S-conjugate beta-lyase: BGM20_00175; cysteine-S-conjugate beta-lyase: BGM20_09820; cystathionine gamma-lyase / homocysteine desulfhydrase: BGM20_07520.
  L-Cystine <=> Thiocysteine. L-Cystine + H2O <=> Pyruvate + Ammonia + Thiocysteine (R02408, EC 4.4.1.1, 4.4.1.13). Catalysed by cysteine-S-conjugate beta-lyase: BGM20_00175; cysteine-S-conjugate beta-lyase: BGM20_09820; cystathionine gamma-lyase / homocysteine desulfhydrase: BGM20_07520.
  L-Cysteate <=> 3-Sulfopyruvate. L-Cysteate + 2-Oxoglutarate <=> 3-Sulfopyruvate + L-Glutamate (R02433, EC 2.6.1.1). Catalysed by aspartate aminotransferase: BGM20_04900; aspartate aminotransferase: BGM20_20065.
  Pyruvate <=> D-Alanine. D-Alanine + 2-Oxoglutarate <=> Pyruvate + D-Glutamate (R01148, EC 2.6.1.21). Catalysed by D-alanine transaminase: BGM20_20110.
  D-Alanine <=> D-Alanyl-D-alanine. ATP + 2 D-Alanine <=> ADP + Orthophosphate + D-Alanyl-D-alanine (R01150, EC 6.3.2.4). Catalysed by D-alanine-D-alanine ligase: BGM20_17380.
  D-Alanine <=> O-D-Alanyl-poly(ribitol phosphate). ATP + D-Alanine + Poly(ribitol phosphate) <=> AMP + Diphosphate + O-D-Alanyl-poly(ribitol phosphate) (R02718, EC 6.1.1.13). Catalysed by D-alanine--poly(phosphoribitol) ligase subunit 1: BGM20_13530; D-alanine--poly(phosphoribitol) ligase subunit 2: BGM20_13540.
  Pyruvate <=> D-Alanine. D-Amino acid + Pyruvate <=> 2-Oxo acid + D-Alanine (R01344, EC 2.6.1.21). Catalysed by D-alanine transaminase: BGM20_20110.
  L-Cysteine <=> D-Cysteine (R00903, EC 5.1.1.10). Catalysed by amino-acid racemase: BGM20_11335.
  3-Sulfinylpyruvate <=> 3-Sulfino-L-alanine. 3-Sulfino-L-alanine + 2-Oxoglutarate <=> 3-Sulfinylpyruvate + L-Glutamate (R02619, EC 2.6.1.1). Catalysed by aspartate aminotransferase: BGM20_04900; aspartate aminotransferase: BGM20_20065.
  3-Sulfino-L-alanine <=> L-Cysteine. L-Cysteine + Oxygen <=> 3-Sulfino-L-alanine (R00893, EC 1.13.11.20). Catalysed by cysteine dioxygenase: BGM20_09650.
  L-Cysteine + [Enzyme]-cysteine <=> [Enzyme]-S-sulfanylcysteine. [Enzyme]-cysteine + L-Cysteine <=> [Enzyme]-S-sulfanylcysteine + L-Alanine (R07460, EC 2.8.1.7). Catalysed by cysteine desulfurase: BGM20_07660, BGM20_07860, BGM20_08755.
  Taurine <=> Sulfoacetaldehyde. Taurine + Pyruvate <=> Sulfoacetaldehyde + L-Alanine (R05652, EC 2.6.1.77). Catalysed by taurine-pyruvate aminotransferase: BGM20_19910.
  Mercaptopyruvate <=> L-Cysteine. L-Cysteine + 2-Oxoglutarate <=> Mercaptopyruvate + Glutamate (R00896, EC 2.6.1.1). Catalysed by aspartate aminotransferase: BGM20_04900; aspartate aminotransferase: BGM20_20065.
  Phosphoenolpyruvate <=> Pyruvate. Nucleoside triphosphate + Pyruvate <=> NDP + Phosphoenolpyruvate (R02320, EC 2.7.1.40). Catalysed by pyruvate kinase: BGM20_08535.
  Oxaloacetate <=> L-Aspartate. L-Aspartate + H2O + Oxygen <=> Oxaloacetate + Ammonia + Hydrogen peroxide (R00357, EC 1.4.3.16). Catalysed by L-aspartate oxidase: BGM20_07855.
  2-Oxoglutarate <=> Succinyl-CoA. 2-Oxoglutarate + CoA + NAD+ <=> Succinyl-CoA + CO2 + NADH + H+ (R08549, EC 1.2.1.105). Catalysed by 2-oxoglutarate dehydrogenase E1 component: BGM20_04270; dihydrolipoyl dehydrogenase: BGM20_01675, BGM20_05775, BGM20_19225; 2-oxoglutarate dehydrogenase E2 component (dihydrolipoamide succinyltransferase): BGM20_04265.
  D-Glutamate <=> D-Glutamine. D-Glutamine + H2O <=> D-Glutamate + Ammonia (R01579, EC 3.5.1.2). Catalysed by glutaminase: BGM20_01785, BGM20_16255; phosphoribosylformylglycinamidine synthase subunit PurQ / glutaminase: BGM20_18395.
  L-Glutamine <=> D-Glutamine (R00579, EC 5.1.1.10). Catalysed by amino-acid racemase: BGM20_11335.
  2-Hydroxy-6-oxoocta-2,4,7-trienoate <=> 3-Vinylcatechol. 3-Vinylcatechol + Oxygen <=> 2-Hydroxy-6-oxoocta-2,4,7-trienoate (R05404, EC 1.13.11.2). Catalysed by catechol 2,3-dioxygenase: BGM20_19300.
  (S)-Methylmalonate semialdehyde <=> Propanoyl-CoA. (S)-Methylmalonate semialdehyde + CoA + NAD+ <=> Propanoyl-CoA + CO2 + NADH + H+ (R00935, EC 1.2.1.27). Catalysed by malonate-semialdehyde dehydrogenase (acetylating) / methylmalonate-semialdehyde dehydrogenase: BGM20_14150.
  (S)-Methylmalonate semialdehyde <=> Methylmalonate. (S)-Methylmalonate semialdehyde + NAD+ + H2O <=> Methylmalonate + NADH + H+ (R03869, EC 1.2.1.3). Catalysed by aldehyde dehydrogenase (NAD+): BGM20_04240, BGM20_13245, BGM20_13695, BGM20_14200.
  (S)-Methylmalonate semialdehyde <=> L-3-Aminoisobutanoate. L-3-Aminoisobutanoate + 2-Oxoglutarate <=> (S)-Methylmalonate semialdehyde + L-Glutamate (R04188, EC 2.6.1.22). Catalysed by 4-aminobutyrate aminotransferase / (S)-3-amino-2-methylpropionate transaminase / 5-aminovalerate transaminase: BGM20_17025.
  2-Methylpropanoyl-CoA <=> [Dihydrolipoyllysine-residue (2-methylpropanoyl)transferase] S-(2-methylpropanoyl)dihydrolipoyllysine. 2-Methylpropanoyl-CoA + Enzyme N6-(dihydrolipoyl)lysine <=> CoA + [Dihydrolipoyllysine-residue (2-methylpropanoyl)transferase] S-(2-methylpropanoyl)dihydrolipoyllysine (R02662, EC 2.3.1.168). Catalysed by 2-oxoisovalerate dehydrogenase E2 component (dihydrolipoyl transacylase): BGM20_05760.
  D-Phenylalanine <=> Phenylpyruvate. D-Phenylalanine + 2-Oxoglutarate <=> Phenylpyruvate + D-Glutamate (R01582, EC 2.6.1.21). Catalysed by D-alanine transaminase: BGM20_20110.
  4-Hydroxyphenylacetate <=> 3,4-Dihydroxyphenylacetate. 4-Hydroxyphenylacetate + Oxygen + NADH + H+ <=> 3,4-Dihydroxyphenylacetate + NAD+ + H2O (R02698, EC 1.14.14.9). Catalysed by 4-hydroxyphenylacetate 3-monooxygenase: BGM20_03880.
  4-Hydroxy-3-methoxy-benzaldehyde <=> Vanillate. 4-Hydroxy-3-methoxy-benzaldehyde + NAD+ + H2O <=> Vanillate + NADH + H+ (R05699, EC 1.2.1.67). Catalysed by vanillin dehydrogenase: BGM20_18845.
  Itaconate <=> Itaconyl-CoA. ATP + Itaconate + CoA <=> ADP + Orthophosphate + Itaconyl-CoA (R02404, EC 6.2.1.5). Catalysed by succinyl-CoA synthetase alpha subunit: BGM20_02440; succinyl-CoA synthetase beta subunit: BGM20_02435.
  Glycerone phosphate <=> Methylglyoxal. Glycerone phosphate <=> Methylglyoxal + Orthophosphate (R01016, EC 4.2.3.3). Catalysed by methylglyoxal synthase: BGM20_04955.
  Glycerone phosphate <=> 2-Deoxy-5-keto-D-gluconic acid 6-phosphate. 2-Deoxy-5-keto-D-gluconic acid 6-phosphate <=> 3-Oxopropanoate + Glycerone phosphate (R05378, EC 4.1.2.29). Catalysed by 6-phospho-5-dehydro-2-deoxy-D-gluconate aldolase: BGM20_14105.
  2-Deoxy-5-keto-D-gluconic acid 6-phosphate <=> 2-Deoxy-5-keto-D-gluconic acid. 2-Deoxy-5-keto-D-gluconic acid + ATP <=> 2-Deoxy-5-keto-D-gluconic acid 6-phosphate + ADP (R05661, EC 2.7.1.92). Catalysed by 5-dehydro-2-deoxygluconokinase: BGM20_14140.
  D-Ribulose 5-phosphate <=> D-Ribulose. ATP + D-Ribulose <=> ADP + D-Ribulose 5-phosphate (R01526, EC 2.7.1.16). Catalysed by L-ribulokinase: BGM20_08340.
  GTP <=> Guanosine 3'-diphosphate 5'-triphosphate. ATP + GTP <=> AMP + Guanosine 3'-diphosphate 5'-triphosphate (R00429, EC 2.7.6.5). Catalysed by GTP diphosphokinase / guanosine-3',5'-bis(diphosphate) 3'-diphosphatase: BGM20_07710; GTP pyrophosphokinase: BGM20_13510, BGM20_21105.
  Guanosine 3',5'-bis(diphosphate) <=> GDP. Guanosine 3',5'-bis(diphosphate) + H2O <=> GDP + Diphosphate (R00336, EC 3.1.7.2). Catalysed by GTP diphosphokinase / guanosine-3',5'-bis(diphosphate) 3'-diphosphatase: BGM20_07710.
  GDP <=> GTP. GTP + Pyruvate <=> GDP + Phosphoenolpyruvate (R00430, EC 2.7.1.40). Catalysed by pyruvate kinase: BGM20_08535.
  3',5'-Cyclic GMP <=> GMP. 3',5'-Cyclic GMP + H2O <=> GMP (R01234, EC 3.1.4.17). Catalysed by 3',5'-cyclic-nucleotide phosphodiesterase: BGM20_03650.
  Guanine <=> GMP. GMP + Diphosphate <=> Guanine + 5-Phospho-alpha-D-ribose 1-diphosphate (R01229, EC 2.4.2.22, 2.4.2.8). Catalysed by hypoxanthine phosphoribosyltransferase: BGM20_15205; xanthine phosphoribosyltransferase: BGM20_04745.
  Xanthine <=> Xanthosine 5'-phosphate. Xanthosine 5'-phosphate + Diphosphate <=> Xanthine + 5-Phospho-alpha-D-ribose 1-diphosphate (R02142, EC 2.4.2.22, 2.4.2.8). Catalysed by hypoxanthine phosphoribosyltransferase: BGM20_15205; xanthine phosphoribosyltransferase: BGM20_04745.
  Xanthosine 5'-phosphate <=> Xanthosine. Xanthosine 5'-phosphate + H2O <=> Xanthosine + Orthophosphate (R02719, EC 3.1.3.5). Catalysed by 5'-nucleotidase: BGM20_10285; 2',3'-cyclic-nucleotide 2'-phosphodiesterase / 3'-nucleotidase / 5'-nucleotidase: cpdB.
  Xanthosine <=> Xanthine. Xanthosine + Orthophosphate <=> Xanthine + alpha-D-Ribose 1-phosphate (R02297, EC 2.4.2.1). Catalysed by purine-nucleoside phosphorylase: BGM20_05470; purine-nucleoside phosphorylase: BGM20_04405.
  dGTP <=> dGMP. dGTP + H2O <=> dGMP + Diphosphate (R01855, EC 3.6.1.-). Catalysed by XTP/dITP diphosphohydrolase: BGM20_08120.
  Deoxyguanosine <=> dGMP. ATP + Deoxyguanosine <=> ADP + dGMP (R01967, EC 2.7.1.113). Catalysed by deoxyguanosine kinase: BGM20_14895.
  Deoxyguanosine <=> dGMP. dGMP + H2O <=> Deoxyguanosine + Orthophosphate (R01968, EC 3.1.3.5). Catalysed by 5'-nucleotidase: BGM20_10285; 2',3'-cyclic-nucleotide 2'-phosphodiesterase / 3'-nucleotidase / 5'-nucleotidase: cpdB.
  Deoxyguanosine <=> Guanine. Deoxyguanosine + Orthophosphate <=> Guanine + 2-Deoxy-D-ribose 1-phosphate (R01969, EC 2.4.2.1). Catalysed by purine-nucleoside phosphorylase: BGM20_05470; purine-nucleoside phosphorylase: BGM20_04405.
  Dihydrofolate <=> Folate. Dihydrofolate + NAD+ <=> Folate + NADH + H+ (R02235, EC 1.5.1.3). Catalysed by dihydrofolate reductase: BGM20_04605.
  Folate <=> Tetrahydrofolate. Tetrahydrofolate + 2 NAD+ <=> Folate + 2 NADH + 2 H+ (R00937, EC 1.5.1.3). Catalysed by dihydrofolate reductase: BGM20_04605.
  Tetrahydrofolate <=> 10-Formyltetrahydrofolate. 10-Formyltetrahydrofolate + H2O <=> Formate + Tetrahydrofolate (R00944, EC 3.5.1.10). Catalysed by formyltetrahydrofolate deformylase: BGM20_00875.
  Folinic acid <=> 5,10-Methenyltetrahydrofolate. ATP + Folinic acid + H+ <=> ADP + Orthophosphate + 5,10-Methenyltetrahydrofolate (R02301, EC 6.3.3.2). Catalysed by 5-formyltetrahydrofolate cyclo-ligase: BGM20_06220.
  Tetrahydrofolate <=> 10-Formyltetrahydrofolate. L-Methionyl-tRNA + 10-Formyltetrahydrofolate <=> Tetrahydrofolate + N-Formylmethionyl-tRNA (R03940, EC 2.1.2.9). Catalysed by methionyl-tRNA formyltransferase: BGM20_02255.
  Tetrahydrofolate <=> 5,10-Methenyltetrahydrofolate. 5'-Phosphoribosylglycinamide + 5,10-Methenyltetrahydrofolate + H2O <=> 5'-Phosphoribosyl-N-formylglycinamide + Tetrahydrofolate (R04326, EC 2.1.2.2). Catalysed by phosphoribosylglycinamide formyltransferase 1: BGM20_18415.
  Folate <=> Tetrahydrofolate. Tetrahydrofolate + 2 NADP+ <=> Folate + 2 NADPH + 2 H+ (R00940, EC 1.5.1.3). Catalysed by dihydrofolate reductase: BGM20_04605.
  Dihydrofolate <=> Folate. Dihydrofolate + NADP+ <=> Folate + NADPH + H+ (R02236, EC 1.5.1.3). Catalysed by dihydrofolate reductase: BGM20_04605.
  Adenosine <=> Adenine. Adenosine + Orthophosphate <=> Adenine + alpha-D-Ribose 1-phosphate (R01561, EC 2.4.2.1). Catalysed by purine-nucleoside phosphorylase: BGM20_05470; purine-nucleoside phosphorylase: BGM20_04405; purine-nucleoside/S-methyl-5'-thioadenosine phosphorylase / adenosine deaminase: BGM20_02075.
  AMP <=> Adenine. AMP + Diphosphate <=> Adenine + 5-Phospho-alpha-D-ribose 1-diphosphate (R00190, EC 2.4.2.7). Catalysed by adenine phosphoribosyltransferase: BGM20_07715.
  3',5'-Cyclic AMP <=> AMP. 3',5'-Cyclic AMP + H2O <=> AMP (R00191, EC 3.1.4.17). Catalysed by 3',5'-cyclic-nucleotide phosphodiesterase: BGM20_03650.
  dATP <=> dADP. dATP + Pyruvate <=> dADP + Phosphoenolpyruvate (R01138, EC 2.7.1.40). Catalysed by pyruvate kinase: BGM20_08535.
  dADP <=> dAMP. ATP + dAMP <=> ADP + dADP (R01547, EC 2.7.4.3). Catalysed by adenylate kinase: BGM20_15635.
  dAMP <=> Deoxyadenosine. dAMP + H2O <=> Deoxyadenosine + Orthophosphate (R02088, EC 3.1.3.5). Catalysed by 5'-nucleotidase: BGM20_10285; 2',3'-cyclic-nucleotide 2'-phosphodiesterase / 3'-nucleotidase / 5'-nucleotidase: cpdB.
  Deoxyadenosine <=> Adenine. Deoxyadenosine + Orthophosphate <=> Adenine + 2-Deoxy-D-ribose 1-phosphate (R02557, EC 2.4.2.1). Catalysed by purine-nucleoside phosphorylase: BGM20_05470; purine-nucleoside phosphorylase: BGM20_04405.
  dAMP <=> Deoxyadenosine. ATP + Deoxyadenosine <=> ADP + dAMP (R02089, EC 2.7.1.76). Catalysed by deoxyadenosine/deoxycytidine kinase: BGM20_14890.
  L-Methionine <=> L-Methionine S-oxide. L-Methionine + Thioredoxin disulfide + H2O <=> L-Methionine S-oxide + Thioredoxin (R02025, EC 1.8.4.14). Catalysed by L-methionine (R)-S-oxide reductase: BGM20_08780.
  Cob(I)yrinate a,c diamide <=> Adenosyl cobyrinate a,c diamide. Cob(I)yrinate a,c diamide + ATP <=> Adenosyl cobyrinate a,c diamide + Triphosphate (R05220, EC 2.5.1.17). Catalysed by cob(I)alamin adenosyltransferase: BGM20_10695.
  1-(5'-Phosphoribosyl)-5-amino-4-imidazolecarboxamide <=> 5-Amino-4-imidazolecarboxyamide. 1-(5'-Phosphoribosyl)-5-amino-4-imidazolecarboxamide + Diphosphate <=> 5-Amino-4-imidazolecarboxyamide + 5-Phospho-alpha-D-ribose 1-diphosphate (R04378, EC 2.4.2.7). Catalysed by adenine phosphoribosyltransferase: BGM20_07715.
  Hypoxanthine <=> Adenine. Adenine + H2O <=> Hypoxanthine + Ammonia (R01244, EC 3.5.4.2). Catalysed by adenine deaminase: BGM20_01625, BGM20_18445.
  Hypoxanthine <=> Deoxyinosine. Deoxyinosine + Orthophosphate <=> Hypoxanthine + 2-Deoxy-D-ribose 1-phosphate (R02748, EC 2.4.2.1). Catalysed by purine-nucleoside phosphorylase: BGM20_05470; purine-nucleoside phosphorylase: BGM20_04405.
  IMP <=> Hypoxanthine. IMP + Diphosphate <=> Hypoxanthine + 5-Phospho-alpha-D-ribose 1-diphosphate (R01132, EC 2.4.2.8). Catalysed by hypoxanthine phosphoribosyltransferase: BGM20_15205.
  IMP <=> GMP. IMP + Ammonia + NADP+ <=> GMP + NADPH + H+ (R01134, EC 1.7.1.7). Catalysed by GMP reductase: BGM20_10165.
  Dimethylallyl diphosphate <=> tRNA containing 6-isopentenyladenosine. Dimethylallyl diphosphate + tRNA adenine <=> Diphosphate + tRNA containing 6-isopentenyladenosine (R01122, EC 2.5.1.75). Catalysed by tRNA dimethylallyltransferase: BGM20_03070.
  3-Methyl-2-oxobutanoic acid <=> L-Valine. L-Valine + H2O + NAD+ <=> 3-Methyl-2-oxobutanoic acid + Ammonia + NADH + H+ (R01434, EC 1.4.1.9). Catalysed by leucine dehydrogenase: BGM20_05785.
  3-Methyl-2-oxobutanoic acid <=> [Dihydrolipoyllysine-residue (2-methylpropanoyl)transferase] S-(2-methylpropanoyl)dihydrolipoyllysine. 3-Methyl-2-oxobutanoic acid + Enzyme N6-(lipoyl)lysine <=> [Dihydrolipoyllysine-residue (2-methylpropanoyl)transferase] S-(2-methylpropanoyl)dihydrolipoyllysine + CO2 (R01701, EC 1.2.4.4). Catalysed by 2-oxoisovalerate dehydrogenase E1 component subunit alpha: BGM20_05770; 2-oxoisovalerate dehydrogenase E1 component subunit beta: BGM20_05765.
  2-Oxobutanoate <=> 2-(alpha-Hydroxypropyl)thiamine diphosphate. 2-Oxobutanoate + Thiamin diphosphate <=> 2-(alpha-Hydroxypropyl)thiamine diphosphate + CO2 (R10996, EC 1.2.4.4). Catalysed by 2-oxoisovalerate dehydrogenase E1 component subunit alpha: BGM20_05770; 2-oxoisovalerate dehydrogenase E1 component subunit beta: BGM20_05765.
  2-(alpha-Hydroxypropyl)thiamine diphosphate <=> Enzyme N6-(S-propyldihydrolipoyl)lysine. 2-(alpha-Hydroxypropyl)thiamine diphosphate + Enzyme N6-(lipoyl)lysine <=> Enzyme N6-(S-propyldihydrolipoyl)lysine + Thiamin diphosphate (R10997, EC 1.2.4.4). Catalysed by 2-oxoisovalerate dehydrogenase E1 component subunit alpha: BGM20_05770; 2-oxoisovalerate dehydrogenase E1 component subunit beta: BGM20_05765.
  (S)-3-Methyl-2-oxopentanoic acid <=> L-Isoleucine. L-Isoleucine + NAD+ + H2O <=> (S)-3-Methyl-2-oxopentanoic acid + Ammonia + NADH + H+ (R02196, EC 1.4.1.9). Catalysed by leucine dehydrogenase: BGM20_05785.
  (S)-3-Methyl-2-oxopentanoic acid <=> [Dihydrolipoyllysine-residue (2-methylpropanoyl)transferase] S-(2-methylbutanoyl)dihydrolipoyllysine. (S)-3-Methyl-2-oxopentanoic acid + Enzyme N6-(lipoyl)lysine <=> [Dihydrolipoyllysine-residue (2-methylpropanoyl)transferase] S-(2-methylbutanoyl)dihydrolipoyllysine + CO2 (R04225, EC 1.2.4.4). Catalysed by 2-oxoisovalerate dehydrogenase E1 component subunit alpha: BGM20_05770; 2-oxoisovalerate dehydrogenase E1 component subunit beta: BGM20_05765.
  (S)-2-Methylbutanoyl-CoA <=> [Dihydrolipoyllysine-residue (2-methylpropanoyl)transferase] S-(2-methylbutanoyl)dihydrolipoyllysine. (S)-2-Methylbutanoyl-CoA + Enzyme N6-(dihydrolipoyl)lysine <=> CoA + [Dihydrolipoyllysine-residue (2-methylpropanoyl)transferase] S-(2-methylbutanoyl)dihydrolipoyllysine (R03174, EC 2.3.1.168). Catalysed by 2-oxoisovalerate dehydrogenase E2 component (dihydrolipoyl transacylase): BGM20_05760.
  alpha-D-Glucose <=> D-Fructose (R00878, EC 5.3.1.5). Catalysed by xylose isomerase: BGM20_03315.
  D-Fructose <=> D-Fructose 6-phosphate. ATP + D-Fructose <=> ADP + D-Fructose 6-phosphate (R00760, EC 2.7.1.4). Catalysed by fructokinase: BGM20_18020, BGM20_18235.
  D-Fructose 1-phosphate <=> Glycerone phosphate. D-Fructose 1-phosphate <=> Glycerone phosphate + D-Glyceraldehyde (R02568, EC 4.1.2.13). Catalysed by fructose-bisphosphate aldolase, class II: BGM20_12785.
  D-Fructose 1-phosphate <=> D-Fructose 1,6-bisphosphate. ATP + D-Fructose 1-phosphate <=> ADP + D-Fructose 1,6-bisphosphate (R13203, EC 2.7.1.56). Catalysed by 1-phosphofructokinase: BGM20_01560.
  D-Mannose <=> D-Mannose 6-phosphate. Protein N(pi)-phospho-L-histidine + D-Mannose <=> Protein histidine + D-Mannose 6-phosphate (R02630, EC 2.7.1.191). Catalysed by mannose PTS system EIIBCA component: BGM20_00270.
  D-Fructose <=> D-Fructose 1-phosphate. Protein N(pi)-phospho-L-histidine + D-Fructose <=> Protein histidine + D-Fructose 1-phosphate (R03232, EC 2.7.1.202). Catalysed by fructose PTS system EIIBC or EIIC component: BGM20_01565.
  alpha-D-Glucose <=> beta-D-Glucose (R01602, EC 5.1.3.3). Catalysed by aldose 1-epimerase: BGM20_03740.
  beta-D-Glucose <=> beta-D-Glucose 6-phosphate. ATP + beta-D-Glucose <=> ADP + beta-D-Glucose 6-phosphate (R01600, EC 2.7.1.2). Catalysed by glucokinase: BGM20_06200.
  alpha-D-Glucose <=> Dextrin. Dextrin + H2O <=> D-Glucose + Dextrin (R01791, EC 3.2.1.10). Catalysed by oligo-1,6-glucosidase: BGM20_11405, BGM20_16470.
  alpha-D-Glucose 6-phosphate <=> alpha-D-Glucose. Protein N(pi)-phospho-L-histidine + D-Glucose <=> Protein histidine + alpha-D-Glucose 6-phosphate (R02738, EC 2.7.1.199). Catalysed by sugar PTS system EIIA component: BGM20_04830; glucose PTS system EIICBA or EIICB component: BGM20_01310.
  CTP <=> CMP. CTP + H2O <=> CMP + Diphosphate (R00515, EC 3.6.1.-). Catalysed by nucleoside triphosphate pyrophosphatase: BGM20_07950.
  CMP <=> Cytidine. CMP + H2O <=> Cytidine + Orthophosphate (R00511, EC 3.1.3.5). Catalysed by 5'-nucleotidase: BGM20_10285; 2',3'-cyclic-nucleotide 2'-phosphodiesterase / 3'-nucleotidase / 5'-nucleotidase: cpdB.
  Cytidine <=> Uridine. Cytidine + H2O <=> Uridine + Ammonia (R01878, EC 3.5.4.5). Catalysed by cytidine deaminase: BGM20_06420.
  Cytidine <=> Cytosine. Cytidine + Orthophosphate <=> Cytosine + alpha-D-Ribose 1-phosphate (R02296, EC 2.4.2.2). Catalysed by pyrimidine-nucleoside phosphorylase: deoA.
  CMP <=> Cytidine. ATP + Cytidine <=> ADP + CMP (R00513, EC 2.7.1.48). Catalysed by uridine kinase: BGM20_07560.
  CMP <=> Cytidine. UTP + Cytidine <=> UDP + CMP (R00516). Catalysed by uridine kinase: BGM20_07560.
